Mismatch repair - Yersinia pestis Nepal516 (biovar Antiqua)
KEGG pathway ypn03430
Organism: Yersinia pestis Nepal516 (biovar Antiqua) (Prokaryotes > Bacteria > Enterobacteria > Yersinia)
Genes are placed on KEGG's reference pathway by orthology. The organism may not use every step.
Class: Genetic Information Processing > Replication and repair

## Genes
* YPN_0739: DNA mismatch repair protein MutS [K03555]
* YPN_3300: DNA mismatch repair protein MutL [K03572]
* YPN_2992: DNA mismatch repair protein MutH [K03573]
* YPN_0123: ATP-dependent DNA helicase UvrD [K03657; EC 5.6.2.4]
* YPN_2422: Exodeoxyribonuclease I subunit C [K01141; EC 3.1.11.1]
* YPN_1266: Exodeoxyribonuclease VII large subunit [K03601; EC 3.1.11.6]
* YPN_0913: Exodeoxyribonuclease VII small subunit [K03602; EC 3.1.11.6]
* YPN_3089: exonuclease RecJ [K07462; EC 3.1.-.-]
* YPN_3345: single-strand binding protein [K03111]
* YPN_2941: DNA polymerase III, alpha subunit [K02337; EC 2.7.7.7]
* YPN_MT0059: DNA polymerase III [K02337; EC 2.7.7.7]
* YPN_3954: DNA polymerase III, beta subunit [K02338; EC 2.7.7.7]
* YPN_0966: DNA polymerase III, gamma subunit / DNA polymerase III, tau subunit [K02343; EC 2.7.7.7]
* YPN_1093: DNA polymerase III, delta subunit [K02340; EC 2.7.7.7]
* YPN_2023: DNA polymerase III, delta prime subunit [K02341; EC 2.7.7.7]
* YPN_2916: DNA polymerase III, epsilon subunit [K02342; EC 2.7.7.7]
* YPN_2341: DNA polymerase III, theta subunit [K02345; EC 2.7.7.7]
* YPN_0646: DNA polymerase III, chi subunit [K02339; EC 2.7.7.7]
* YPN_0299: DNA polymerase III, psi subunit [K02344; EC 2.7.7.7]
* YPN_1393: DNA ligase [K01972; EC 6.5.1.2]
* YPN_3809: DNA ligase [K01972; EC 6.5.1.2]
* YPN_1563: methyltransferase [K06223; EC 2.1.1.72]
* YPN_3911: DNA adenine methylase Dam [K06223; EC 2.1.1.72]
